Microbial metabolism in diverse environments - Tauraco erythrolophus (red-crested turaco)
KEGG pathway teo01120
Organism: Tauraco erythrolophus (red-crested turaco) (Eukaryotes > Animals > Birds > other Neoaves)
Genes are placed on KEGG's reference pathway by orthology. The organism may not use every step.
Only part of this genome's gene assignments is listed here.
Class: Pathway map

[Pentose phosphate pathway (Pentose phosphate cycle) (module M00004, complete in this genome)]
1) beta-D-Glucose 6-phosphate <=> D-Glucono-1,5-lactone 6-phosphate. beta-D-Glucose 6-phosphate + NADP+ <=> D-Glucono-1,5-lactone 6-phosphate + NADPH + H+ (R02736, EC 1.1.1.363, 1.1.1.49). Catalysed by hexose-6-phosphate dehydrogenase: H6PD (104374960).
2) D-Glucono-1,5-lactone 6-phosphate <=> 6-Phospho-D-gluconate. D-Glucono-1,5-lactone 6-phosphate + H2O <=> 6-Phospho-D-gluconate (R02035, EC 3.1.1.31). Catalysed by hexose-6-phosphate dehydrogenase: H6PD.
3) 6-Phospho-D-gluconate <=> D-Ribulose 5-phosphate. 6-Phospho-D-gluconate + NADP+ <=> D-Ribulose 5-phosphate + CO2 + NADPH + H+ (R01528, EC 1.1.1.44). Catalysed by 6-phosphogluconate dehydrogenase: PGD (104380474). Alternatively: 6-Phospho-D-gluconate + NAD+ <=> D-Ribulose 5-phosphate + CO2 + NADH + H+ (R10221, EC 1.1.1.343). Catalysed by 6-phosphogluconate dehydrogenase: PGD.
4) D-Ribulose 5-phosphate <=> D-Xylulose 5-phosphate (R01529, EC 5.1.3.1). Catalysed by ribulose-phosphate 3-epimerase: RPE (104383940).
5) From the product of step 3: D-Ribulose 5-phosphate <=> D-Ribose 5-phosphate. D-Ribose 5-phosphate <=> D-Ribulose 5-phosphate (R01056, EC 5.3.1.6). Catalysed by ribose 5-phosphate isomerase A: RPIA (104370959).
6) D-Ribose 5-phosphate + D-Xylulose 5-phosphate <=> Sedoheptulose 7-phosphate + D-Glyceraldehyde 3-phosphate. Sedoheptulose 7-phosphate + D-Glyceraldehyde 3-phosphate <=> D-Ribose 5-phosphate + D-Xylulose 5-phosphate (R01641, EC 2.2.1.1). Catalysed by transketolase: TKT (104373880).
7) Sedoheptulose 7-phosphate + D-Glyceraldehyde 3-phosphate <=> D-Erythrose 4-phosphate + D-Fructose 6-phosphate (R08575, EC 2.2.1.2). Catalysed by transaldolase: TALDO1 (104373515).
8) D-Erythrose 4-phosphate + D-Xylulose 5-phosphate <=> D-Fructose 6-phosphate + D-Glyceraldehyde 3-phosphate. D-Fructose 6-phosphate + D-Glyceraldehyde 3-phosphate <=> D-Erythrose 4-phosphate + D-Xylulose 5-phosphate (R01067, EC 2.2.1.1). Catalysed by transketolase: TKT.
9) D-Fructose 6-phosphate <=> alpha-D-Glucose 6-phosphate. alpha-D-Glucose 6-phosphate <=> D-Fructose 6-phosphate (R13199, EC 5.3.1.9). Catalysed by glucose-6-phosphate isomerase: GPI (104371925).
10) alpha-D-Glucose 6-phosphate <=> beta-D-Glucose 6-phosphate (R02739, EC 5.3.1.9). Catalysed by glucose-6-phosphate isomerase: GPI.

[Reductive pentose phosphate cycle (Calvin cycle) (module M00165, partly present)]
1) CO2 + D-Ribulose 1,5-bisphosphate <=> 3-Phospho-D-glycerate. Reaction R00024.
2) 3-Phospho-D-glycerate <=> 3-Phospho-D-glyceroyl phosphate. ATP + 3-Phospho-D-glycerate <=> ADP + 3-Phospho-D-glyceroyl phosphate (R01512, EC 2.7.2.3). Catalysed by phosphoglycerate kinase: PGK1 (104381909).
3) 3-Phospho-D-glyceroyl phosphate <=> D-Glyceraldehyde 3-phosphate. D-Glyceraldehyde 3-phosphate + Orthophosphate + NAD+ <=> 3-Phospho-D-glyceroyl phosphate + NADH + H+ (R01061, EC 1.2.1.12). Catalysed by glyceraldehyde 3-phosphate dehydrogenase (phosphorylating): GAPDH (104370779).
4) D-Glyceraldehyde 3-phosphate <=> Glycerone phosphate (R01015, EC 5.3.1.1). Catalysed by triosephosphate isomerase (TIM): TPI1 (104371944).
5) D-Glyceraldehyde 3-phosphate + Glycerone phosphate <=> D-Fructose 1,6-bisphosphate. D-Fructose 1,6-bisphosphate <=> Glycerone phosphate + D-Glyceraldehyde 3-phosphate (R01068, EC 4.1.2.13). Catalysed by fructose-bisphosphate aldolase, class I: ALDOB (104375378), ALDOC (104382543).
6) D-Fructose 1,6-bisphosphate <=> D-Fructose 6-phosphate. D-Fructose 1,6-bisphosphate + H2O <=> D-Fructose 6-phosphate + Orthophosphate (R00762, EC 3.1.3.11). Catalysed by fructose-1,6-bisphosphatase I: FBP1 (104380719), FBP2 (104380729).
7) D-Fructose 6-phosphate + D-Glyceraldehyde 3-phosphate <=> D-Erythrose 4-phosphate + D-Xylulose 5-phosphate. Reaction R01067 (TKT), as in step 8 of module M00004.
8) D-Erythrose 4-phosphate + Glycerone phosphate <=> Sedoheptulose 1,7-bisphosphate. Sedoheptulose 1,7-bisphosphate <=> Glycerone phosphate + D-Erythrose 4-phosphate (R01829, EC 4.1.2.13). Catalysed by fructose-bisphosphate aldolase, class I: ALDOB, ALDOC.
9) From the product of step 7: D-Erythrose 4-phosphate + D-Fructose 6-phosphate <=> Sedoheptulose 7-phosphate + D-Glyceraldehyde 3-phosphate. Reaction R08575 (TALDO1), as in step 7 of module M00004.
10) From the product of step 8: Sedoheptulose 1,7-bisphosphate <=> Sedoheptulose 7-phosphate. Reaction R01845.
11) Sedoheptulose 7-phosphate + D-Glyceraldehyde 3-phosphate <=> D-Ribose 5-phosphate + D-Xylulose 5-phosphate. Reaction R01641 (TKT), as in step 6 of module M00004.
12) D-Ribose 5-phosphate <=> D-Ribulose 5-phosphate. Reaction R01056 (RPIA), as in step 5 of module M00004.
13) From the product of step 11: D-Xylulose 5-phosphate <=> D-Ribulose 5-phosphate. Reaction R01529 (RPE), as in step 4 of module M00004.
14) D-Ribulose 5-phosphate <=> D-Ribulose 1,5-bisphosphate. Reaction R01523.

[Further reactions]
* Acetyl-CoA <=> Malonyl-CoA. ATP + Acetyl-CoA + HCO3- <=> ADP + Orthophosphate + Malonyl-CoA (R00742, EC 6.4.1.2). Catalysed by acetyl-CoA carboxylase / biotin carboxylase 1: ACACA (104379704).
* 3-Hydroxypropionyl-CoA <=> Propenoyl-CoA. 3-Hydroxypropionyl-CoA <=> Propenoyl-CoA + H2O (R03045, EC 4.2.1.17). Catalysed by enoyl-CoA hydratase / 3-hydroxyacyl-CoA dehydrogenase / 3,2-trans-enoyl-CoA isomerase: EHHADH (104380371); enoyl-CoA hydratase / long-chain 3-hydroxyacyl-CoA dehydrogenase: HADHA (104375286).
* Propanoyl-CoA <=> (S)-Methylmalonyl-CoA. ATP + Propanoyl-CoA + HCO3- <=> ADP + Orthophosphate + (S)-Methylmalonyl-CoA (R01859, EC 6.4.1.3). Catalysed by propionyl-CoA carboxylase beta subunit: PCCB (104377642).
* (S)-Methylmalonyl-CoA <=> (R)-Methylmalonyl-CoA. (R)-Methylmalonyl-CoA <=> (S)-Methylmalonyl-CoA (R02765, EC 5.1.99.1). Catalysed by methylmalonyl-CoA/ethylmalonyl-CoA epimerase: MCEE (104371375).
* (R)-Methylmalonyl-CoA <=> Succinyl-CoA (R00833, EC 5.4.99.2). Catalysed by methylmalonyl-CoA mutase: MMUT (104380579).
* Succinate <=> Fumarate. Quinone + Succinate <=> Hydroquinone + Fumarate (R02164, EC 1.3.5.1). Catalysed by succinate dehydrogenase (ubiquinone) flavoprotein subunit: SDHA (104370137); succinate dehydrogenase (ubiquinone) iron-sulfur subunit: SDHB (104382641); succinate dehydrogenase (ubiquinone) cytochrome b560 subunit: SDHC (104377988); succinate dehydrogenase (ubiquinone) membrane anchor subunit: SDHD (104384227).
* Fumarate <=> (S)-Malate. (S)-Malate <=> Fumarate + H2O (R01082, EC 4.2.1.2). Catalysed by fumarate hydratase, class II: FH (104370404).
* Crotonoyl-CoA <=> (S)-3-Hydroxybutanoyl-CoA. (S)-3-Hydroxybutanoyl-CoA <=> Crotonoyl-CoA + H2O (R03026, EC 4.2.1.17). Catalysed by enoyl-CoA hydratase / 3-hydroxyacyl-CoA dehydrogenase / 3,2-trans-enoyl-CoA isomerase: EHHADH; enoyl-CoA hydratase / long-chain 3-hydroxyacyl-CoA dehydrogenase: HADHA.
* (S)-3-Hydroxybutanoyl-CoA <=> Acetoacetyl-CoA. (S)-3-Hydroxybutanoyl-CoA + NAD+ <=> Acetoacetyl-CoA + NADH + H+ (R01975, EC 1.1.1.35). Catalysed by 3-hydroxyacyl-CoA dehydrogenase: HADH (104377680); enoyl-CoA hydratase / 3-hydroxyacyl-CoA dehydrogenase / 3,2-trans-enoyl-CoA isomerase: EHHADH.
* Acetoacetyl-CoA <=> Acetyl-CoA. 2 Acetyl-CoA <=> CoA + Acetoacetyl-CoA (R00238, EC 2.3.1.9). Catalysed by acetyl-CoA C-acetyltransferase: ACAT2 (104374935), ACAT1 (104383210).
* Oxaloacetate <=> (S)-Malate. (S)-Malate + NAD+ <=> Oxaloacetate + NADH + H+ (R00342, EC 1.1.1.37). Catalysed by malate dehydrogenase: MDH1 (104377725); malate dehydrogenase: MDH2 (104382997).
* 2-Oxoglutarate <=> Isocitrate. Isocitrate + NADP+ <=> 2-Oxoglutarate + CO2 + NADPH + H+ (R00267, EC 1.1.1.42). Catalysed by isocitrate dehydrogenase: IDH1 (104370513), IDH2 (104382990).
* Isocitrate <=> cis-Aconitate. Isocitrate <=> cis-Aconitate + H2O (R01900, EC 4.2.1.3). Catalysed by aconitate hydratase: ACO1 (104380256), ACO2 (104383064).
* cis-Aconitate <=> Citrate. Citrate <=> cis-Aconitate + H2O (R01325, EC 4.2.1.3). Catalysed by aconitate hydratase: ACO1, ACO2.
* Citrate <=> Acetyl-CoA. ATP + Citrate + CoA <=> ADP + Orthophosphate + Acetyl-CoA + Oxaloacetate (R00352, EC 2.3.3.8). Catalysed by ATP citrate (pro-S)-lyase: ACLY (104372153).
* (2S)-Ethylmalonyl-CoA <=> (2R)-Ethylmalonyl-CoA (R09979, EC 5.1.99.1). Catalysed by methylmalonyl-CoA/ethylmalonyl-CoA epimerase: MCEE.
* Isocitrate <=> Oxalosuccinate. Isocitrate + NADP+ <=> Oxalosuccinate + NADPH + H+ (R01899, EC 1.1.1.42). Catalysed by isocitrate dehydrogenase: IDH1, IDH2.
* Oxalosuccinate <=> 2-Oxoglutarate. Oxalosuccinate <=> 2-Oxoglutarate + CO2 (R00268, EC 1.1.1.42). Catalysed by isocitrate dehydrogenase: IDH1, IDH2.
* 2-Oxoglutarate <=> L-Glutamate. L-Glutamate + NADP+ + H2O <=> 2-Oxoglutarate + Ammonia + NADPH + H+ (R00248, EC 1.4.1.3). Catalysed by glutamate dehydrogenase (NAD(P)+): GLUD1 (104381811).
* L-2-Aminoadipate <=> 2-Oxoadipate. L-2-Aminoadipate + 2-Oxoglutarate <=> 2-Oxoadipate + L-Glutamate (R01939, EC 2.6.1.39). Catalysed by kynurenine/2-aminoadipate aminotransferase: AADAT (104382211).
* Glycine <=> L-Serine. 5,10-Methylenetetrahydrofolate + Glycine + H2O <=> Tetrahydrofolate + L-Serine (R00945, EC 2.1.2.1). Catalysed by glycine hydroxymethyltransferase: SHMT1 (104379664), SHMT2 (104381985).
* L-Serine <=> Hydroxypyruvate. L-Serine + Glyoxylate <=> Hydroxypyruvate + Glycine (R00588, EC 2.6.1.45). Catalysed by alanine-glyoxylate transaminase / serine-glyoxylate transaminase / serine-pyruvate transaminase: AGXT (104373506).
* Hydroxypyruvate <=> D-Glycerate. D-Glycerate + NAD+ <=> Hydroxypyruvate + NADH + H+ (R01388, EC 1.1.1.81). Catalysed by glyoxylate/hydroxypyruvate reductase: GRHPR (104380824).
* D-Glycerate <=> 2-Phospho-D-glycerate. D-Glycerate + ATP <=> 2-Phospho-D-glycerate + ADP (R08572, EC 2.7.1.165). Catalysed by glycerate 2-kinase: GLYCTK (104379274).
* 2-Phospho-D-glycerate <=> Phosphoenolpyruvate. 2-Phospho-D-glycerate <=> Phosphoenolpyruvate + H2O (R00658, EC 4.2.1.11). Catalysed by enolase 1/2/3: ENO2 (104375114), ENO1 (104375344).
* 5-Carboxy-2-pentenoyl-CoA <=> (3S)-3-Hydroxyadipyl-CoA. 5-Carboxy-2-pentenoyl-CoA + H2O <=> (3S)-3-Hydroxyadipyl-CoA (R06942, EC 4.2.1.17). Catalysed by enoyl-CoA hydratase / 3-hydroxyacyl-CoA dehydrogenase / 3,2-trans-enoyl-CoA isomerase: EHHADH; enoyl-CoA hydratase / long-chain 3-hydroxyacyl-CoA dehydrogenase: HADHA.
* (3S)-3-Hydroxyadipyl-CoA <=> 3-Oxoadipyl-CoA. (3S)-3-Hydroxyadipyl-CoA + NAD+ <=> 3-Oxoadipyl-CoA + NADH + H+ (R06941, EC 1.1.1.35). Catalysed by 3-hydroxyacyl-CoA dehydrogenase: HADH; enoyl-CoA hydratase / 3-hydroxyacyl-CoA dehydrogenase / 3,2-trans-enoyl-CoA isomerase: EHHADH.
* Oxaloacetate <=> L-Aspartate. L-Aspartate + 2-Oxoglutarate <=> Oxaloacetate + L-Glutamate (R00355, EC 2.6.1.1). Catalysed by aspartate aminotransferase, cytoplasmic: GOT1 (104379875); aspartate aminotransferase, mitochondrial: GOT2 (104370410).
* Pyruvate <=> L-Alanine. L-Alanine + 2-Oxoglutarate <=> Pyruvate + L-Glutamate (R00258, EC 2.6.1.2). Catalysed by alanine transaminase: GPT2 (104370356).
* Acetate <=> Acetyl-CoA. ATP + Acetate + CoA <=> AMP + Diphosphate + Acetyl-CoA (R00235, EC 6.2.1.1). Catalysed by acetyl-CoA synthetase: ACSS2 (104373194), ACSS1 (104383968).
* Formate + Tetrahydrofolate <=> 10-Formyltetrahydrofolate. Tetrahydrofolate + Formate + ATP <=> ADP + Orthophosphate + 10-Formyltetrahydrofolate (R00943, EC 6.3.4.3). Catalysed by methylenetetrahydrofolate dehydrogenase (NADP+) / methenyltetrahydrofolate cyclohydrolase / formyltetrahydrofolate synthetase: MTHFD1 (104382482).
* 10-Formyltetrahydrofolate <=> 5,10-Methenyltetrahydrofolate. 5,10-Methenyltetrahydrofolate + H2O <=> 10-Formyltetrahydrofolate + H+ (R01655, EC 3.5.4.9). Catalysed by methylenetetrahydrofolate dehydrogenase (NADP+) / methenyltetrahydrofolate cyclohydrolase / formyltetrahydrofolate synthetase: MTHFD1.
* 5,10-Methenyltetrahydrofolate <=> 5,10-Methylenetetrahydrofolate. 5,10-Methylenetetrahydrofolate + NADP+ <=> 5,10-Methenyltetrahydrofolate + NADPH (R01220, EC 1.5.1.5). Catalysed by methylenetetrahydrofolate dehydrogenase (NADP+) / methenyltetrahydrofolate cyclohydrolase / formyltetrahydrofolate synthetase: MTHFD1.
* (2R)-3-Sulfolactate <=> 3-Sulfopyruvate. (2R)-3-Sulfolactate + NAD+ <=> 3-Sulfopyruvate + NADH + H+ (R07136, EC 1.1.1.37). Catalysed by malate dehydrogenase: MDH1; malate dehydrogenase: MDH2.
* 3-Oxopropanoate <=> Acetyl-CoA. 3-Oxopropanoate + CoA + NAD+ <=> Acetyl-CoA + CO2 + NADH + H+ (R00705, EC 1.2.1.18, 1.2.1.27). Catalysed by malonate-semialdehyde dehydrogenase (acetylating) / methylmalonate-semialdehyde dehydrogenase: ALDH6A1 (104383830).
* 3-Oxopropanoate <=> Acetyl-CoA. 3-Oxopropanoate + CoA + NADP+ <=> Acetyl-CoA + CO2 + NADPH + H+ (R00706, EC 1.2.1.18). Catalysed by malonate-semialdehyde dehydrogenase (acetylating) / methylmalonate-semialdehyde dehydrogenase: ALDH6A1.
* Glycerone <=> Glycerone phosphate. ATP + Glycerone <=> ADP + Glycerone phosphate (R01011, EC 2.7.1.29). Catalysed by triose/dihydroxyacetone kinase / FAD-AMP lyase (cyclizing): TKFC (104371808).
* D-Fructose 6-phosphate <=> D-Fructose 1,6-bisphosphate. ATP + D-Fructose 6-phosphate <=> ADP + D-Fructose 1,6-bisphosphate (R00756, EC 2.7.1.11). Catalysed by 6-phosphofructokinase 1: PFKP (104374561).
* (S)-Malate <=> Pyruvate + CO2. (S)-Malate + NADP+ <=> Pyruvate + CO2 + NADPH + H+ (R00216, EC 1.1.1.40). Catalysed by malate dehydrogenase (oxaloacetate-decarboxylating)(NADP+): ME3 (104372648), ME1 (104374171).
* Sulfate <=> Adenylyl sulfate. ATP + Sulfate <=> Diphosphate + Adenylyl sulfate (R00529, EC 2.7.7.4). Catalysed by 3'-phosphoadenosine 5'-phosphosulfate synthase: PAPSS2 (104374453), PAPSS1 (104379890).
* Adenylyl sulfate <=> 3'-Phosphoadenylyl sulfate. ATP + Adenylyl sulfate <=> ADP + 3'-Phosphoadenylyl sulfate (R00509, EC 2.7.1.25). Catalysed by 3'-phosphoadenosine 5'-phosphosulfate synthase: PAPSS2, PAPSS1.
* Acetaldehyde <=> Acetate. Acetaldehyde + NAD+ + H2O <=> Acetate + NADH + H+ (R00710, EC 1.2.1.3). Catalysed by aldehyde dehydrogenase (NAD+): ALDH2 (104370257), ALDH3A2 (104373135); aldehyde dehydrogenase family 9 member A1: ALDH9A1 (104375266).
* Acetaldehyde <=> Acetate. Acetaldehyde + NADP+ + H2O <=> Acetate + NADPH + H+ (R00711, EC 1.2.1.5). Catalysed by aldehyde dehydrogenase (NAD(P)+): 104382267, 104382268.
* Ethylene oxide <=> Ethylene glycol. Ethylene oxide + H2O <=> Ethylene glycol (R05842, EC 3.3.2.10). Catalysed by soluble epoxide hydrolase / lipid-phosphate phosphatase: EPHX2 (104384441).
* Glycolate <=> Glyoxylate. Glycolate + NADP+ <=> Glyoxylate + NADPH + H+ (R00465, EC 1.1.1.79). Catalysed by glyoxylate/hydroxypyruvate reductase: GRHPR.
* Glycolate <=> Glyoxylate. Glycolate + Oxygen <=> Glyoxylate + Hydrogen peroxide (R00475, EC 1.1.3.15). Catalysed by (S)-2-hydroxy-acid oxidase: HAO2 (104373661), HAO1 (104383180).
* Succinate <=> Succinyl-CoA. ITP + Succinate + CoA <=> IDP + Orthophosphate + Succinyl-CoA (R00727, EC 6.2.1.4). Catalysed by succinyl-CoA synthetase alpha subunit: SUCLG1 (104374818); succinyl-CoA synthetase beta subunit: SUCLG2 (104372289), SUCLA2 (104378611).
* Fumarate + Acetoacetate <=> 4-Fumarylacetoacetate. Acetoacetate + Fumarate <=> 4-Fumarylacetoacetate + H2O (R01364, EC 3.7.1.2). Catalysed by fumarylacetoacetase: FAH (104383347).
* Pyruvate <=> Phosphoenolpyruvate. ATP + Pyruvate <=> ADP + Phosphoenolpyruvate (R00200, EC 2.7.1.40). Catalysed by pyruvate kinase: PKM (104381729).
* Pyruvate <=> Acetyl-CoA. Pyruvate + CoA + NAD+ <=> Acetyl-CoA + CO2 + NADH + H+ (R00209, EC 1.2.1.104). Catalysed by pyruvate dehydrogenase E1 component subunit alpha: PDHA1 (104373854); pyruvate dehydrogenase E1 component subunit beta: PDHB (104383048); dihydrolipoyl dehydrogenase: DLD (104377699); pyruvate dehydrogenase E2 component (dihydrolipoyllysine-residue acetyltransferase): DLAT (104370073).
* Succinate semialdehyde <=> Succinate. Succinate semialdehyde + NAD+ + H2O <=> Succinate + NADH + H+ (R00713, EC 1.2.1.24). Catalysed by succinate-semialdehyde dehydrogenase: ALDH5A1 (104382390).
* Oxaloacetate <=> Phosphoenolpyruvate. GTP + Oxaloacetate <=> GDP + Phosphoenolpyruvate + CO2 (R00431, EC 4.1.1.32). Catalysed by phosphoenolpyruvate carboxykinase (GTP): PCK1 (104384365).
* Oxaloacetate <=> Phosphoenolpyruvate. ITP + Oxaloacetate <=> IDP + Phosphoenolpyruvate + CO2 (R00726, EC 4.1.1.32). Catalysed by phosphoenolpyruvate carboxykinase (GTP): PCK1.
* L-Glutamate <=> 2-Oxoglutarate. L-Glutamate + NAD+ + H2O <=> 2-Oxoglutarate + Ammonia + NADH + H+ (R00243, EC 1.4.1.3). Catalysed by glutamate dehydrogenase (NAD(P)+): GLUD1.
* 2-Oxoglutarate <=> Succinyl-CoA. 2-Oxoglutarate + CoA + NAD+ <=> Succinyl-CoA + CO2 + NADH + H+ (R08549, EC 1.2.1.105). Catalysed by 2-oxoglutarate dehydrogenase E1 component: OGDHL (104381539), OGDH (104383658); dihydrolipoyl dehydrogenase: DLD; 2-oxoglutarate dehydrogenase E2 component (dihydrolipoamide succinyltransferase): DLST (104381254).
* L-Glutamate <=> 4-Aminobutanoate. L-Glutamate <=> 4-Aminobutanoate + CO2 (R00261, EC 4.1.1.15). Catalysed by glutamate decarboxylase: GAD1 (104380368), GAD2 (104380554).
* 4-Aminobutanoate <=> Succinate semialdehyde. 4-Aminobutanoate + 2-Oxoglutarate <=> Succinate semialdehyde + L-Glutamate (R01648, EC 2.6.1.19). Catalysed by 4-aminobutyrate aminotransferase / (S)-3-amino-2-methylpropionate transaminase: ABAT (104375857).
* L-Glutamate <=> L-Glutamyl-tRNA(Glu). tRNA(Glu) + L-Glutamate + ATP <=> L-Glutamyl-tRNA(Glu) + Diphosphate + AMP (R05578, EC 6.1.1.17). Catalysed by glutamyl-tRNA synthetase: EARS2 (104375748); bifunctional glutamyl/prolyl-tRNA synthetase: EPRS1 (104383852).
* 5-Aminolevulinate <=> Porphobilinogen. 2 5-Aminolevulinate <=> Porphobilinogen + 2 H2O (R00036, EC 4.2.1.24). Catalysed by porphobilinogen synthase: ALAD (104382618).
* Porphobilinogen <=> Hydroxymethylbilane. 4 Porphobilinogen + H2O <=> Hydroxymethylbilane + 4 Ammonia (R00084, EC 2.5.1.61). Catalysed by hydroxymethylbilane synthase: HMBS (104374303).
* Hydroxymethylbilane <=> Uroporphyrinogen III. Hydroxymethylbilane <=> Uroporphyrinogen III + H2O (R03165, EC 4.2.1.75). Catalysed by uroporphyrinogen-III synthase: UROS (104375365).
* Isocitrate <=> 2-Oxoglutarate. Isocitrate + NAD+ <=> 2-Oxoglutarate + CO2 + NADH + H+ (R00709, EC 1.1.1.41). Catalysed by isocitrate dehydrogenase (NAD+): IDH3A (104370613).
* 3-Phospho-D-glycerate <=> 3-Phosphonooxypyruvate. 3-Phospho-D-glycerate + NAD+ <=> 3-Phosphonooxypyruvate + NADH + H+ (R01513, EC 1.1.1.95). Catalysed by D-3-phosphoglycerate dehydrogenase / 2-oxoglutarate reductase: PHGDH (104378214).
* D-Ribose 5-phosphate <=> 5-Phospho-alpha-D-ribose 1-diphosphate. ATP + D-Ribose 5-phosphate <=> AMP + 5-Phospho-alpha-D-ribose 1-diphosphate (R01049, EC 2.7.6.1). Catalysed by ribose-phosphate pyrophosphokinase: PRPS2 (104378578).
* L-Serine <=> 5,10-Methylenetetrahydromethanopterin. L-Serine + 5,6,7,8-Tetrahydromethanopterin <=> 5,10-Methylenetetrahydromethanopterin + Glycine + H2O (R09099, EC 2.1.2.1). Catalysed by glycine hydroxymethyltransferase: SHMT1, SHMT2.
* 2-Phospho-D-glycerate <=> 3-Phospho-D-glycerate (R01518, EC 5.4.2.11). Catalysed by 2,3-bisphosphoglycerate-dependent phosphoglycerate mutase: PGAM1 (104371150); bisphosphoglycerate/phosphoglycerate mutase: BPGM (104371170).
* alpha-D-Glucose 6-phosphate <=> beta-D-Fructose 6-phosphate (R02740, EC 5.3.1.9). Catalysed by glucose-6-phosphate isomerase: GPI.
* Homogentisate <=> 4-Maleylacetoacetate. Homogentisate + Oxygen <=> 4-Maleylacetoacetate (R02519, EC 1.13.11.5). Catalysed by homogentisate 1,2-dioxygenase: HGD (104376909).
* 4-Maleylacetoacetate <=> 4-Fumarylacetoacetate (R03181, EC 5.2.1.2). Catalysed by maleylacetoacetate isomerase: GSTZ1 (104370670).
* 3-Fumarylpyruvate <=> Fumarate + Pyruvate. 3-Fumarylpyruvate + H2O <=> Fumarate + Pyruvate (R01085, EC 3.7.1.5). Catalysed by acylpyruvate hydrolase: FAHD1 (104371698).
* Gentisate aldehyde <=> 2,5-Dihydroxybenzoate. 2,5-Dihydroxybenzoate + Hydrogen peroxide <=> Gentisate aldehyde + Oxygen + H2O (R02657, EC 1.2.3.1). Catalysed by aldehyde oxidase: AOX1 (104376000).
* S-(Hydroxymethyl)glutathione <=> S-Formylglutathione. S-(Hydroxymethyl)glutathione + NAD+ <=> S-Formylglutathione + NADH + H+ (R06983, EC 1.1.1.284). Catalysed by S-(hydroxymethyl)glutathione dehydrogenase / alcohol dehydrogenase: ADH5 (104382488).
* S-Formylglutathione <=> Formate. S-Formylglutathione + H2O <=> Formate + Glutathione (R00527, EC 3.1.2.12). Catalysed by S-formylglutathione hydrolase: ESD (104373524).
* 5-Methyltetrahydrofolate <=> 5,10-Methylenetetrahydrofolate. 5-Methyltetrahydrofolate + NADP+ <=> 5,10-Methylenetetrahydrofolate + NADPH + H+ (R01224, EC 1.5.1.53). Catalysed by methylenetetrahydrofolate reductase (NADPH): MTHFR (104378985).
* D-Gluconic acid <=> 6-Phospho-D-gluconate. ATP + D-Gluconic acid <=> ADP + 6-Phospho-D-gluconate (R01737, EC 2.7.1.12). Catalysed by gluconokinase: IDNK (104376678).
* Xanthine <=> Urate. Xanthine + NAD+ + H2O <=> Urate + NADH + H+ (R02103, EC 1.17.1.4). Catalysed by xanthine dehydrogenase/oxidase: XDH (104384258).
* Urate <=> 5-Hydroxyisourate. Urate + Oxygen + H2O <=> 5-Hydroxyisourate + Hydrogen peroxide (R02106, EC 1.7.3.3). Catalysed by urate oxidase: 104378013.
* Ammonia <=> L-Glutamine. ATP + L-Glutamate + Ammonia <=> ADP + Orthophosphate + L-Glutamine (R00253, EC 6.3.1.2). Catalysed by glutamine synthetase: GLUL (104383387), 104383655.
* 1,3,7-Trimethyluric acid <=> 3,6,8-Trimethylallantoin. 1,3,7-Trimethyluric acid + Oxygen + 2 H2O <=> 3,6,8-Trimethylallantoin + CO2 + Hydrogen peroxide (R07981, EC 1.7.3.3). Catalysed by urate oxidase: 104378013.
* 3'-Phosphoadenylyl sulfate <=> Adenylyl sulfate. 3'-Phosphoadenylyl sulfate + H2O <=> Adenylyl sulfate + Orthophosphate (R00508, EC 3.1.3.7). Catalysed by 3'(2'), 5'-bisphosphate nucleotidase: BPNT1 (104379287).
* Hydrogen sulfide <=> S-Sulfanylglutathione. Hydrogen sulfide + Glutathione + Quinone <=> S-Sulfanylglutathione + Hydroquinone (R11929, EC 1.8.5.8). Catalysed by eukaryotic sulfide quinone oxidoreductase: SQOR (104378029).
* Methanethiol <=> Hydrogen sulfide. Methanethiol + Oxygen + H2O <=> Hydrogen sulfide + Formaldehyde + Hydrogen peroxide (R01851, EC 1.8.3.4). Catalysed by methanethiol oxidase: SELENBP1 (104372412), 104381614.
* Thiosulfate <=> Sulfite. Thiosulfate + Cyanide ion <=> Sulfite + Thiocyanate (R01931, EC 2.8.1.1). Catalysed by thiosulfate/3-mercaptopyruvate sulfurtransferase: 104372061, MPST (104376809).
* Carbamoyl phosphate <=> Ammonia + CO2. 2 ATP + Ammonia + CO2 + H2O <=> 2 ADP + Orthophosphate + Carbamoyl phosphate (R00149, EC 6.3.4.16). Catalysed by carbamoyl-phosphate synthase (ammonia): CPS1 (104379491).
* D-Glucose 1-phosphate <=> UDP-glucose. UTP + D-Glucose 1-phosphate <=> Diphosphate + UDP-glucose (R00289, EC 2.7.7.9). Catalysed by UTP--glucose-1-phosphate uridylyltransferase: UGP2 (104381018).
* UDP-glucose <=> UDP-glucuronate. UDP-glucose + H2O + 2 NAD+ <=> UDP-glucuronate + 2 NADH + 2 H+ (R00286, EC 1.1.1.22). Catalysed by UDPglucose 6-dehydrogenase: UGDH (104375840).
* O-Phospho-L-serine <=> L-Serine. O-Phospho-L-serine + H2O <=> L-Serine + Orthophosphate (R00582, EC 3.1.3.3). Catalysed by phosphoserine phosphatase: PSPH (104371203).
* Ethanol <=> Acetaldehyde. Ethanol + NADP+ <=> Acetaldehyde + NADPH + H+ (R00746, EC 1.1.1.2). Catalysed by alcohol dehydrogenase (NADP+): AKR1A1 (104379689).
* Ethanol <=> Acetaldehyde. Ethanol + NAD+ <=> Acetaldehyde + NADH + H+ (R00754, EC 1.1.1.1). Catalysed by S-(hydroxymethyl)glutathione dehydrogenase / alcohol dehydrogenase: ADH5.
* D-Fructose 1-phosphate <=> Glycerone phosphate. D-Fructose 1-phosphate <=> Glycerone phosphate + D-Glyceraldehyde (R02568, EC 4.1.2.13). Catalysed by fructose-bisphosphate aldolase, class I: ALDOB, ALDOC.
* alpha-D-Glucose <=> beta-D-Glucose (R01602, EC 5.1.3.3). Catalysed by aldose 1-epimerase: GALM (104370754).
* D-Glucono-1,5-lactone <=> D-Gluconic acid. D-Glucono-1,5-lactone + H2O <=> D-Gluconic acid (R01519, EC 3.1.1.17). Catalysed by gluconolactonase: 104369702, 104378566.
* beta-D-Glucose <=> beta-D-Glucose 6-phosphate. ATP + beta-D-Glucose <=> ADP + beta-D-Glucose 6-phosphate (R01600, EC 2.7.1.1). Catalysed by hexokinase: HK3 (104373935), HKDC1 (104375564), HK1 (104380838), 104383452.
* beta-D-Glucose <=> beta-D-Glucose 6-phosphate. beta-D-Glucose + ADP <=> beta-D-Glucose 6-phosphate + AMP (R09086, EC 2.7.1.147). Catalysed by ADP-dependent glucokinase: ADPGK (104377121).
* alpha-D-Glucose <=> alpha-D-Glucose 6-phosphate. ATP + alpha-D-Glucose <=> ADP + alpha-D-Glucose 6-phosphate (R01786, EC 2.7.1.1). Catalysed by hexokinase: HK3, HKDC1, HK1, 104383452.
* alpha-D-Glucose <=> alpha-D-Glucose 6-phosphate. alpha-D-Glucose + ADP <=> alpha-D-Glucose 6-phosphate + AMP (R09085, EC 2.7.1.147). Catalysed by ADP-dependent glucokinase: ADPGK.
* D-Glucose 1-phosphate <=> alpha-D-Glucose 6-phosphate (R00959, EC 5.4.2.2). Catalysed by phosphoglucomutase: PGM1 (104380747); phosphoglucomutase / phosphopentomutase: PGM2 (104370208).
* Butanoyl-CoA <=> Crotonoyl-CoA. Butanoyl-CoA + FAD <=> FADH2 + Crotonoyl-CoA (R01175, EC 1.3.8.1). Catalysed by butyryl-CoA dehydrogenase: ACADS (104372275).
* Benzoyl phosphate <=> Benzoate. Benzoyl phosphate + H2O <=> Benzoate + Orthophosphate (R01421, EC 3.6.1.7). Catalysed by acylphosphatase: ACYP2 (104373678).
* Pyridoxal <=> 4-Pyridoxate. Pyridoxal + Oxygen + H2O <=> 4-Pyridoxate + Hydrogen peroxide (R01709, EC 1.2.3.1). Catalysed by aldehyde oxidase: AOX1.
* (S)-Lactate <=> Pyruvate. (S)-Lactate + NAD+ <=> Pyruvate + NADH + H+ (R00703, EC 1.1.1.27). Catalysed by L-lactate dehydrogenase: 104370603, LDHB (104375518).
* epsilon-Caprolactone <=> 6-Hydroxyhexanoic acid. epsilon-Caprolactone + H2O <=> 6-Hydroxyhexanoic acid (R03751, EC 3.1.1.17). Catalysed by gluconolactonase: 104369702, 104378566.
* 6-Hydroxyhexanoic acid <=> Adipate semialdehyde. 6-Hydroxyhexanoic acid + NADP+ <=> Adipate semialdehyde + NADPH + H+ (R05231, EC 1.1.1.2). Catalysed by alcohol dehydrogenase (NADP+): AKR1A1.
* 3-Hydroxy-3-(4-methylpent-3-en-1-yl)glutaryl-CoA <=> 7-Methyl-3-oxo-6-octenoyl-CoA. 3-Hydroxy-3-(4-methylpent-3-en-1-yl)glutaryl-CoA <=> 7-Methyl-3-oxo-6-octenoyl-CoA + Acetate (R08090, EC 4.1.3.4). Catalysed by hydroxymethylglutaryl-CoA lyase: HMGCL (104370094), 104372166.
* 3-Hydroxy-5-methylhex-4-enoyl-CoA <=> 5-Methyl-3-oxo-4-hexenoyl-CoA. 3-Hydroxy-5-methylhex-4-enoyl-CoA + NAD+ <=> 5-Methyl-3-oxo-4-hexenoyl-CoA + NADH + H+ (R08094, EC 1.1.1.35). Catalysed by 3-hydroxyacyl-CoA dehydrogenase: HADH.
* O-Phospho-L-serine <=> 3-Phosphonooxypyruvate. O-Phospho-L-serine + 2-Oxoglutarate <=> 3-Phosphonooxypyruvate + L-Glutamate (R04173, EC 2.6.1.52). Catalysed by phosphoserine aminotransferase: PSAT1 (104381145).
* Protoanemonin <=> cis-Acetylacrylate. Protoanemonin + H2O <=> cis-Acetylacrylate (R05510, EC 3.1.1.45). Catalysed by carboxymethylenebutenolidase: 104374212.
* cis-4-Carboxymethylenebut-2-en-4-olide <=> 2-Maleylacetate. cis-4-Carboxymethylenebut-2-en-4-olide + H2O <=> 2-Maleylacetate (R03893, EC 3.1.1.45). Catalysed by carboxymethylenebutenolidase: 104374212.
* Chloroacetaldehyde <=> Chloroacetic acid. Chloroacetaldehyde + NAD+ + H2O <=> Chloroacetic acid + NADH + H+ (R05286, EC 1.2.1.3). Catalysed by aldehyde dehydrogenase (NAD+): ALDH2, ALDH3A2.
* trans-3-Chloro-2-propene-1-ol <=> trans-3-Chloroallyl aldehyde. trans-3-Chloro-2-propene-1-ol + NAD+ <=> trans-3-Chloroallyl aldehyde + NADH + H+ (R05233, EC 1.1.1.1). Catalysed by S-(hydroxymethyl)glutathione dehydrogenase / alcohol dehydrogenase: ADH5.
* trans-3-Chloroallyl aldehyde <=> trans-3-Chloroacrylic acid. trans-3-Chloroallyl aldehyde + H2O <=> trans-3-Chloroacrylic acid + 2 H+ (R05237, EC 1.2.1.3). Catalysed by aldehyde dehydrogenase (NAD+): ALDH2, ALDH3A2.
* cis-3-Chloro-2-propene-1-ol <=> cis-3-Chloroallyl aldehyde. cis-3-Chloro-2-propene-1-ol + NAD+ <=> cis-3-Chloroallyl aldehyde + NADH + H+ (R05234, EC 1.1.1.1). Catalysed by S-(hydroxymethyl)glutathione dehydrogenase / alcohol dehydrogenase: ADH5.
* cis-3-Chloroallyl aldehyde <=> cis-3-Chloroacrylic acid. cis-3-Chloroallyl aldehyde + H2O <=> cis-3-Chloroacrylic acid + 2 H+ (R05238, EC 1.2.1.3). Catalysed by aldehyde dehydrogenase (NAD+): ALDH2, ALDH3A2.
* Phenylacetaldehyde <=> Phenylacetic acid. Phenylacetaldehyde + NAD+ + H2O <=> Phenylacetic acid + NADH + H+ (R02536, EC 1.2.1.5). Catalysed by aldehyde dehydrogenase (NAD(P)+): 104382267, 104382268.
* Phenylacetaldehyde <=> Phenylacetic acid. Phenylacetaldehyde + NADP+ + H2O <=> Phenylacetic acid + NADPH + H+ (R02537, EC 1.2.1.5). Catalysed by aldehyde dehydrogenase (NAD(P)+): 104382267, 104382268.
* cis-2-Chloro-4-carboxymethylenebut-2-en-1,4-olide <=> 2-Chloromaleylacetate. cis-2-Chloro-4-carboxymethylenebut-2-en-1,4-olide + H2O <=> 2-Chloromaleylacetate (R05511, EC 3.1.1.45). Catalysed by carboxymethylenebutenolidase: 104374212.
* trans-4-Carboxymethylenebut-2-en-4-olide <=> 2-Maleylacetate. trans-4-Carboxymethylenebut-2-en-4-olide + H2O <=> 2-Maleylacetate (R06838, EC 3.1.1.45). Catalysed by carboxymethylenebutenolidase: 104374212.
* 2,5-Dichloro-carboxymethylenebut-2-en-4-olide <=> 2,5-Dichloro-4-oxohex-2-enedioate. 2,5-Dichloro-carboxymethylenebut-2-en-4-olide + H2O <=> 2,5-Dichloro-4-oxohex-2-enedioate (R06835, EC 3.1.1.45). Catalysed by carboxymethylenebutenolidase: 104374212.
* 1-Hydroxymethylnaphthalene <=> 1-Naphthaldehyde. 1-Hydroxymethylnaphthalene + NAD+ <=> 1-Naphthaldehyde + NADH + H+ (R06917, EC 1.1.1.1). Catalysed by S-(hydroxymethyl)glutathione dehydrogenase / alcohol dehydrogenase: ADH5.
* (2-Naphthyl)methanol <=> 2-Naphthaldehyde. (2-Naphthyl)methanol + NAD+ <=> 2-Naphthaldehyde + NADH + H+ (R06927, EC 1.1.1.1). Catalysed by S-(hydroxymethyl)glutathione dehydrogenase / alcohol dehydrogenase: ADH5.
* 2,4-Diamino-6-nitrotoluene <=> 4-Acetamido-2-amino-6-nitrotoluene. 2,4-Diamino-6-nitrotoluene + Acetyl-CoA <=> 4-Acetamido-2-amino-6-nitrotoluene + CoA (R08036, EC 2.3.1.5). Catalysed by arylamine N-acetyltransferase: 104384680, 104384691, 104384698.
* Citronellyl-CoA <=> Geranoyl-CoA. Citronellyl-CoA + Acceptor <=> Geranoyl-CoA + Reduced acceptor (R08089, EC 1.3.99.-). Catalysed by citronellyl-CoA dehydrogenase: 104384328.
* 5-Fluoromuconolactone <=> 2-Maleylacetate. 5-Fluoromuconolactone + H2O <=> 2-Maleylacetate + Hydrofluoric acid (R08120, EC 3.1.1.45). Catalysed by carboxymethylenebutenolidase: 104374212.
* 4-Fluoromuconolactone <=> 2-Maleylacetate. 4-Fluoromuconolactone + H2O <=> 2-Maleylacetate + Hydrofluoric acid (R08121, EC 3.1.1.45). Catalysed by carboxymethylenebutenolidase: 104374212.
* 2,3,5-Trichlorodienelactone <=> 2,3,5-Trichloromaleylacetate. 2,3,5-Trichlorodienelactone + H2O <=> 2,3,5-Trichloromaleylacetate (R09136, EC 3.1.1.45). Catalysed by carboxymethylenebutenolidase: 104374212.
* 3-Chloro-2-methyldienelactone <=> 3-Chloro-2-methylmaleylacetate. 3-Chloro-2-methyldienelactone + H2O <=> 3-Chloro-2-methylmaleylacetate (R09220, EC 3.1.1.45). Catalysed by carboxymethylenebutenolidase: 104374212.
* 2-Chloro-5-methyl-cis-dienelactone <=> 2-Chloro-5-methylmaleylacetate. 2-Chloro-5-methyl-cis-dienelactone + H2O <=> 2-Chloro-5-methylmaleylacetate (R09222, EC 3.1.1.45). Catalysed by carboxymethylenebutenolidase: 104374212.

[Other genes on the map]
* AMACR (104376060): alpha-methylacyl-CoA racemase [K01796; EC 5.1.99.4]

[Modules complete in this genome]
* Pentose phosphate pathway (Pentose phosphate cycle) (M00004)
* Pentose phosphate pathway, oxidative phase, glucose-6P => ribulose-5P (M00006)
* Pentose phosphate pathway, non-oxidative phase, fructose-6P => ribose-5P (M00007)
